One subsystem of Oxford Tomato Core Model (taritkonuntakiet/dphil-fba-models), a genome-scale metabolic model of an organism or community that the file does not name: 3 reactions.

reaction | equation | compartment | EC | gene rule | PMID
CHORISMATEMUT-RXN:Chorismate mutase | Chorismate → Prephenate | plastid | 5.4.99.5 | - | -
PREPHENATEDEHYDROG-RXN:Prephenate dehydrogenase | NAD + Prephenate → 0.82 P-HYDROXY-PHENYLPYRUVATE + NADH + 0.18 P-HYDROXY-PHENYLPYRUVATE + CARBON-DIOXIDE | plastid | 1.3.1.12 | - | -
TYROSINE-AMINOTRANSFERASE-RXN:Aromatic amino acid transferase | 0.82 P-HYDROXY-PHENYLPYRUVATE + 0.18 P-HYDROXY-PHENYLPYRUVATE + L-Glutamate ⇌ 2-KETOGLUTARATE + L-Tyrosine | plastid | 2.6.1.57 | - | -

Subsystem: tyrosinebiosynthesisI